Vitamin B12 metabolism in Ruminococcaceae nov ERR1022448
Subsystem of AGORA2 Ruminococcaceae nov ERR1022448, a genome-scale metabolic model of Ruminococcaceae nov ERR1022448, version 2.01. It holds 24 reactions and 13 genes.

1. Cobinamide adenyltransferase (CBIAT), EC 2.5.1.17
   ATP + Cobinamide + H+ <-> Adenosyl cobinamide + triphosphate(5-)  (cytosol)
   Genes: ERR1022448.contigs.RAST.CDS.1045

2. Adenosyl cobinamide kinase (ADOCBIK), EC 2.7.1.156
   Adenosyl cobinamide + ATP -> Adenosyl cobinamide phosphate + ADP + H+  (cytosol)
   Genes: ERR1022448.contigs.RAST.CDS.1052

3. Adenosyl cobinamide phosphate guanyltransferase (ACBIPGT), EC 2.7.1.156
   Adenosyl cobinamide phosphate + GTP + H+ -> Adenosine-GDP-cobinamide + Diphosphate  (cytosol)
   Genes: ERR1022448.contigs.RAST.CDS.1052

4. Adenosylcobalamin 5-phosphate synthase (ADOCBLS), EC 3.1.3.73
   Adenosine-GDP-cobinamide + N1-(alpha-D-ribosyl)-5,6-dimethylbenzimidazole -> Adenosylcobalamin + GMP + H+  (cytosol)
   Genes: ERR1022448.contigs.RAST.CDS.1051

5. Adenosyl cobinamide kinase (GTP) (ADOCBIK2), EC 2.7.1.156
   Adenosyl cobinamide + GTP -> Adenosyl cobinamide phosphate + GDP + H+  (cytosol)
   Genes: ERR1022448.contigs.RAST.CDS.1052

6. precorrin-8X methylmutase (CPC8MM), EC 5.4.1.2
   cobalt-precorrin 8 <-> Cobyrinate  (cytosol)
   Genes: ERR1022448.contigs.RAST.CDS.1044

7. Oxygen Independent coproporphyrinogen-III oxidase (CPPPGO2), EC 1.3.99.22
   2 S-Adenosyl-L-methionine + Coproporphyrinogen III -> 2 CO2 + 2 5-Deoxyadenosine + 2 L-methionine + Protoporphyrinogen IX  (cytosol)

8. cob(I)yrinic acid a,c-diamide adenosyltransferase (CYRDAAT), EC 2.5.1.17
   ATP + Cob(I)yrinate a,c diamide + H+ -> Adenosyl cobyrinate diamide + triphosphate(5-)  (cytosol)
   Genes: ERR1022448.contigs.RAST.CDS.1045

9. adenosylcobyric acid synthase (glutamine-hydrolysing) (ADCYRS), EC 6.3.5.10
   Adenosyl cobyrinate diamide + 4 ATP + 4 L-glutamine + 4 H2O -> adenosyl-cobyric acid + 4 ADP + 4 L-glutamate + 4 H+ + 4 phosphate  (cytosol)
   Genes: ERR1022448.contigs.RAST.CDS.1046

10. adenosylcobinamide-phosphate synthase (ADCPS1), EC 6.3.1.10
   adenosyl-cobyric acid + 1-Aminopropan-2-ol + ATP -> Adenosyl cobinamide + ADP + H+ + phosphate  (cytosol)
   Genes: ERR1022448.contigs.RAST.CDS.1048

11. adenosylcobinamide-phosphate synthase (ADCPS2), EC 6.3.1.10
   adenosyl-cobyric acid + D-1-Aminopropan-2-ol O-phosphate + ATP -> Adenosyl cobinamide phosphate + ADP + H+ + phosphate  (cytosol)
   Genes: ERR1022448.contigs.RAST.CDS.1048

12. precorrin-3B C17-methyltransferase (PC17M), EC 2.1.1.131
   S-Adenosyl-L-methionine + Precorrin 3B -> S-Adenosyl-L-homocysteine + 3 H+ + Precorrin 4  (cytosol)
   Genes: ERR1022448.contigs.RAST.CDS.1057

13. S adenosyl L methionine precorrin 1 C methyltransferase (P1CM)
   S-Adenosyl-L-methionine + Precorrin 1 <-> S-Adenosyl-L-homocysteine + dihydrosirohydrochlorin  (cytosol)
   Genes: ERR1022448.contigs.RAST.CDS.1661

14. S adenosyl L methionine uroporphyrinogen III C methyltransferase (UPP3MT3)
   S-Adenosyl-L-methionine + Uroporphyrinogen III <-> S-Adenosyl-L-homocysteine + H+ + Precorrin 1  (cytosol)
   Genes: ERR1022448.contigs.RAST.CDS.1661

15. precorrin-2 C20-methyltransferase (PC20M), EC 2.1.1.130
   S-Adenosyl-L-methionine + dihydrosirohydrochlorin -> S-Adenosyl-L-homocysteine + H+ + Precorrin 3 A  (cytosol)
   Genes: ERR1022448.contigs.RAST.CDS.1061

16. precorrin-4 C11-methyltransferase (PC11M), EC 2.1.1.133
   S-Adenosyl-L-methionine + Precorrin 4 -> S-Adenosyl-L-homocysteine + H+ + Precorrin 5  (cytosol)
   Genes: ERR1022448.contigs.RAST.CDS.1059

17. precorrin-8X methylmutase (PC8XM), EC 5.4.1.2
   H+ + Precorrin 8 -> Hydrogenobyrinate  (cytosol)
   Genes: ERR1022448.contigs.RAST.CDS.1044

18. alpha-ribazole 5-phosphate phosphatase (RZ5PP), EC 3.1.3.-
   N1-(5-Phospho-alpha-D-ribosyl)-5,6-dimethylbenzimidazole + H2O -> phosphate + N1-(alpha-D-ribosyl)-5,6-dimethylbenzimidazole  (cytosol)
   Genes: ERR1022448.contigs.RAST.CDS.1049

19. sirohydrochlorin cobaltochelatase, irreversible (SHCHCC2), EC 4.99.1.3
   Co2+ + sirohydrochlorin -> cobalt-precorrin 2 + H+  (cytosol)
   Genes: ERR1022448.contigs.RAST.CDS.438

20. precorrin-2 C20-methyltransferase (CPC2MT), EC 2.1.1.130
   S-Adenosyl-L-methionine + cobalt-precorrin 2 -> S-Adenosyl-L-homocysteine + cobalt-precorrin 3 + H+  (cytosol)
   Genes: ERR1022448.contigs.RAST.CDS.1061

21. precorrin-3B C17-methyltransferase (CPC3MT), EC 2.1.1.131
   S-Adenosyl-L-methionine + cobalt-precorrin 3 -> S-Adenosyl-L-homocysteine + cobalt-precorrin 4  (cytosol)
   Genes: ERR1022448.contigs.RAST.CDS.1057

22. precorrin-4 C11-methyltransferase (CPC4MT), EC 2.1.1.133
   S-Adenosyl-L-methionine + cobalt-precorrin 4 -> S-Adenosyl-L-homocysteine + cobalt-precorrin 5 + H+  (cytosol)
   Genes: ERR1022448.contigs.RAST.CDS.1059

23. sirohydrochlorin ferrochelatase (SHCHF), EC 2.1.1.107, 1.3.1.76, 4.99.1.4
   Fe2+ + sirohydrochlorin -> 3 H+ + Siroheme  (cytosol)
   Genes: ERR1022448.contigs.RAST.CDS.1661 or ERR1022448.contigs.RAST.CDS.438

24. threonine-phosphate decarboxylase (THRPD), EC 4.1.1.81
   H+ + L-Threonine O-3-phosphate -> D-1-Aminopropan-2-ol O-phosphate + CO2  (cytosol)
   Genes: ERR1022448.contigs.RAST.CDS.1047

Genes: ERR1022448.contigs.RAST.CDS.1052, ERR1022448.contigs.RAST.CDS.1048, ERR1022448.contigs.RAST.CDS.1046, ERR1022448.contigs.RAST.CDS.1051, ERR1022448.contigs.RAST.CDS.1045, ERR1022448.contigs.RAST.CDS.1061, ERR1022448.contigs.RAST.CDS.1057, ERR1022448.contigs.RAST.CDS.1059, ERR1022448.contigs.RAST.CDS.1044, ERR1022448.contigs.RAST.CDS.1661, ERR1022448.contigs.RAST.CDS.1049, ERR1022448.contigs.RAST.CDS.438, ERR1022448.contigs.RAST.CDS.1047